Lactobacillus fuchuensis DSM 14340 = JCM 11249 (Tjmoutinho/Lactobacillus): genome-scale metabolic model of Latilactobacillus fuchuensis DSM 14340 = JCM 11249
File 1423747.3.xml in the GitHub repository Tjmoutinho/Lactobacillus.

The model has 1002 reactions, 1078 metabolites and 509 genes. Metabolites by compartment: cytosol 989, extracellular 89.
The model file names no subsystems; reactions are grouped by the subsystem or pathway that their identifiers have in BiGG, VMH, KEGG or MetaCyc, so a group may be only a fragment of its pathway.

Subsystems (reactions, genes):
- Reactions with no subsystem: 318, 203
- Transport: 91, 71
- Exchange and demand reactions: 90, 0
- Purine metabolism: 43, 38
- Pyrimidine metabolism: 34, 34
- Glycolysis / Gluconeogenesis: 22, 31
- Fatty acid biosynthesis: 20, 6
- Amino sugar and nucleotide sugar metabolism: 16, 21
- Porphyrin and chlorophyll metabolism: 16, 4
- Pentose phosphate pathway: 13, 15
- Pantothenate and CoA biosynthesis: 11, 7
- Galactose metabolism: 11, 18
- Propanoate metabolism: 10, 15
- Pentose and glucuronate interconversions: 10, 12
- Glycine, serine and threonine metabolism: 10, 11
- One carbon pool by folate: 10, 6
- Folate biosynthesis: 9, 6
- Starch and sucrose metabolism: 9, 17
- Alanine, aspartate and glutamate metabolism: 9, 8
- Glycerophospholipid metabolism: 9, 10
- Pyruvate metabolism: 9, 16
- Fructose and mannose metabolism: 9, 12
- Arginine and proline metabolism: 9, 7
- Terpenoid backbone biosynthesis: 9, 8
- Nicotinate and nicotinamide metabolism: 8, 7
- Peptidoglycan biosynthesis: 7, 5
- Streptomycin biosynthesis: 7, 8
- Thiamine metabolism: 7, 8
- Ubiquinone and other terpenoid-quinone biosynthesis: 7, 1
- Primary bile acid biosynthesis: 6, 4
- Fatty acid elongation: 6, 1
- Anthocyanin biosynthesis: 6, 1
- Glutathione metabolism: 5, 6
- Cysteine and methionine metabolism: 5, 5
- Phenylalanine, tyrosine and tryptophan biosynthesis: 5, 5
- Glyoxylate and dicarboxylate metabolism: 5, 4
- Methane metabolism: 4, 5
- Atrazine degradation: 4, 3
- Retinol metabolism: 4, 5
- Butanoate metabolism: 4, 3
- Valine, leucine and isoleucine degradation: 4, 1
- Sphingolipid metabolism: 3, 4
- Phosphonate and phosphinate metabolism: 3, 3
- Taurine and hypotaurine metabolism: 3, 6
- Inositol phosphate metabolism: 3, 4
- Riboflavin metabolism: 3, 2
- Lysine biosynthesis: 3, 0
- Drug metabolism - cytochrome P450: 3, 4
- Histidine metabolism: 3, 3
- Glycerolipid metabolism: 3, 6
- D-Glutamine and D-glutamate metabolism: 3, 2
- glycerol-3-phosphate to cytochrome bo oxidase electron transfer: 2, 1
- Vitamin B6 metabolism: 2, 1
- Ascorbate and aldarate metabolism: 2, 2
- Fatty Acid Degradation: 2, 5
- Steroid biosynthesis: 2, 1
- Carbon fixation in photosynthetic organisms: 2, 2
- Arachidonic acid metabolism: 2, 1
- Ether lipid metabolism: 2, 1
- superpathway of chorismate metabolism: 2, 1
- Lysine degradation: 2, 1
- Chloroalkane and chloroalkene degradation: 2, 4
- Aminobenzoate degradation: 2, 1
- Naphthalene degradation: 2, 4
- D-Alanine metabolism: 2, 2
- Carotenoid biosynthesis: 2, 2
- Glycosphingolipid biosynthesis - ganglio series: 2, 3
- Benzoate degradation: 2, 1
- Zeatin biosynthesis: 2, 1
- long-chain fatty acid activation: 2, 1
- Drug metabolism - other enzymes: 2, 2
- Tyrosine metabolism: 2, 6
- Biosynthesis of siderophore group nonribosomal peptides: 1, 1
- (aminomethyl)phosphonate degradation: 1, 1
- beta-Alanine metabolism: 1, 1
- pyruvate fermentation to opines: 1, 1
- Phenylalanine metabolism: 1, 1
- poly(ribitol phosphate) wall teichoic acid biosynthesis I (B. subtilis): 1, 1
- fructan biosynthesis: 1, 1
- glycerol degradation I: 1, 4
- citrate lyase activation: 1, 1
- Clavulanic acid biosynthesis: 1, 2
- Synthesis and degradation of ketone bodies: 1, 1
- Lipoic acid metabolism: 1, 1
- succinoglycan biosynthesis: 1, 1
- superoxide radicals degradation: 1, 1
- Flavone and flavonol biosynthesis: 1, 1
- rubber biosynthesis: 1, 1
- Nitrogen metabolism: 1, 1
- sophoraflavanone G biosynthesis: 1, 1
- glycerol degradation V: 1, 3
- heterolactic fermentation: 1, 2
- ATP biosynthesis: 1, 5
- Geraniol degradation: 1, 2
- Citrate cycle (TCA cycle): 1, 1
- Lipopolysaccharide biosynthesis: 1, 1
- aerobic respiration I (cytochrome c): 1, 1
- lactose degradation II: 1, 2
- Cyanoamino acid metabolism: 1, 1
- Metabolism of xenobiotics by cytochrome P450: 1, 4
- Sesquiterpenoid and triterpenoid biosynthesis: 1, 1
- C5-Branched dibasic acid metabolism: 1, 1
- sedoheptulose bisphosphate bypass: 1, 2
- Polyketide sugar unit biosynthesis: 1, 1
- pentose phosphate pathway (oxidative branch) I: 1, 1
- Monoterpenoid biosynthesis: 1, 1
- Xylene degradation: 1, 1
- superpathway of pentose and pentitol degradation: 1, 1
- glycine betaine biosynthesis IV (from glycine): 1, 0
- enterobacterial common antigen biosynthesis: 1, 0
- L-leucine degradation I: 1, 0

Biomass reaction GramPositiveBiomass auto biomass: 41.2914 ATP + 0.00793966 NAD + 0.00793966 NADP + 0.00793966 CoA + 0.00793966 FAD + 0.00793966 Pyridoxal phosphate + 0.00793966 S-Adenosyl-L-methionine + 0.261005 L-Glutamate + 0.00793966 Heme + 0.00793966 Mn2+ + 0.409331 Glycine + 0.00793966 Zn2+ + 0.267561 L-Alanine + 0.0424026 GTP + 0.323695 L-Lysine + 0.148326 L-Aspartate + 0.00793966 GSH + 0.00793966 Sulfate + 0.193398 L-Arginine + 0.0261242 CTP + 0.261005 L-Glutamine + 0.216753 L-Serine + 0.00793966 TPP + 0.00793966 Cu2+ + 0.113498 L-Methionine + 0.0282247 UTP + 0.00793966 Ca2+ + 0.0544956 L-Tryptophan + 0.176189 L-Phenylalanine + 41.257 H+ + 0.11104 L-Tyrosine + 0.056954 L-Cysteine + 0.00793966 Tetrahydrofolate + 0.00793966 Cl- + 0.34746 L-Leucine + 0.015647 dATP + 0.00793966 Putrescine + 0.0819482 L-Histidine + 0.161028 L-Proline + 0.148326 L-Asparagine + 0.00793966 Co2+ + 0.307716 L-Valine + 0.186842 L-Threonine + 0.00793966 Calomide + 0.00793966 10-Formyltetrahydrofolate + 0.00793966 K+ + 0.00793966 Riboflavin + 0.0112287 dGTP + 0.00793966 Mg + 0.00793966 Spermidine + 0.270429 L-Isoleucine + 0.00793966 5-Methyltetrahydrofolate + 0.0112287 dCTP + 0.015647 TTP + 0.00793966 Siroheme + 0.00180606 Bactoprenyl diphosphate + 0.00793966 Fe2+ + 0.00793966 fe3 + 0.00180606 tcam + 0.00793966 ACP + 0.00793966 2-Demethylmenaquinone 8 + 0.00793966 Menaquinone 8 + 0.00858713 phosphatidylethanolamine dioctadecanoyl + 0.00858713 Phosphatidylglycerol dioctadecanoyl + 0.00793966 Ubiquinone-8 + 0.00180606 Peptidoglycan polymer (n subunits) + 0.00180606 glycerol teichoic acid (n=45), linked, unsubstituted + 0.00180606 glycerol teichoic acid (n=45), linked, D-ala substituted + 0.00180606 glycerol teichoic acid (n=45), linked, glucose substituted + 0.00858713 Diisoheptadecanoylphosphatidylethanolamine + 0.00858713 Dianteisoheptadecanoylphosphatidylethanolamine + 0.00858713 Diisoheptadecanoylphosphatidylglycerol + 0.00858713 Dianteisoheptadecanoylphosphatidylglycerol + 0.00180606 Stearoyllipoteichoic acid (n=24), linked, unsubstituted + 0.00180606 Isoheptadecanoyllipoteichoic acid (n=24), linked, unsubstituted + 0.00180606 Anteisoheptadecanoyllipoteichoic acid (n=24), linked, unsubstituted + 0.00180606 Stearoyllipoteichoic acid (n=24), linked, glucose substituted + 0.00180606 Isoheptadecanoyllipoteichoic acid (n=24), linked, glucose substituted + 0.00180606 Anteisoheptadecanoyllipoteichoic acid (n=24), linked, glucose substituted + 0.00180606 Stearoyllipoteichoic acid (n=24), linked, N-acetyl-D-glucosamine + 0.00180606 Isoheptadecanoyllipoteichoic acid (n=24), linked, N-acetyl-D-glucosamine + 0.00180606 Anteisoheptadecanoyllipoteichoic acid (n=24), linked, N-acetyl-D-glucosamine + 0.00180606 Stearoyllipoteichoic acid (n=24), linked, D-alanine substituted + 0.00180606 Isoheptadecanoyllipoteichoic acid (n=24), linked, D-alanine substituted + 0.00180606 Anteisoheptadecanoyllipoteichoic acid (n=24), linked, D-alanine substituted + 0.00858713 Stearoylcardiolipin (B. subtilis) + 0.00858713 Isoheptadecanoylcardiolipin (B. subtilis) + 0.00858713 Anteisoheptadecanoylcardiolipin (B. subtilis) + Protein biosynthesis + DNA replication + RNA transcription => 45.354 H2O + 41.257 ADP + 41.2491 Phosphate + 0.184898 PPi + 0.00793966 Dimethylbenzimidazole + 0.00793966 Cobinamide + Biomass + 0.00793966 apo-ACP + 0.00722423 Peptidoglycan polymer (n-1 subunits)